AGORA2 Streptococcus mutans A9: Thiamine metabolism
Organism: Streptococcus mutans A9
5 reactions and 8 genes.

1. Thiamine-Triphosphatase (THMTP), EC 3.6.1.28
   Water + thiamine(1+) triphosphate(4-) => proton + hydrogenphosphate + Thiamine diphosphate  (cytosol)
   Genes: WP_002265591.1
   KEGG R00618; MetaNetX MNXR104825

2. thiazole phosphate synthesis (THZPSN)
   ATP + L-cysteine + 1-deoxy-D-xylulose 5-phosphate + L-tyrosine => 4-Hydroxy-benzyl alcohol + 4-Methyl-5-(2-phosphoethyl)-thiazole + L-alanine + AMP + Carbon dioxide + Water + proton + Diphosphate  (cytosol)
   Genes: unknown gene and (SMU54_RS06955 or I6L88_RS04155 [WP_002262287.1]) and unknown genes
   MetaNetX MNXR69971

3. Thiamin Pyrophosphokinase (Ec 2.7.6.2) (TMDPK)
   ATP + Thiamin => AMP + proton + Thiamine diphosphate  (cytosol)
   Genes: SMU54_RS02140
   KEGG R00619; MetaNetX MNXR104886

4. thiaminase (TMN), EC 3.5.99.2
   Water + Thiamin => 4-Amino-5-hydroxymethyl-2-methylpyrimidine + 4-Methyl-5-(2-hydroxyethyl)-thiazole + proton  (cytosol)
   Genes: SMU54_RS05030 or WP_002265393.1
   MetaNetX MNXR5106

5. thiamine-phosphate kinase (TMPK), EC 2.7.4.16
   ATP + Thiamin monophosphate => ADP + Thiamine diphosphate  (cytosol)
   Genes: SMU54_RS00780 or WP_002266922.1

Genes: WP_002265591.1, SMU54_RS06955, I6L88_RS04155, SMU54_RS02140, SMU54_RS05030, WP_002265393.1, SMU54_RS00780, WP_002266922.1